Alanine and aspartate metabolism in Staphylococcus aureus M0978
Subsystem of AGORA2 Staphylococcus aureus M0978, a genome-scale metabolic model of Staphylococcus aureus M0978, version 2.01. It holds 8 reactions and 8 genes.

1. L-alanine dehydrogenase, EC 1.4.1.1
   L-alanine + H2O + NAD+ → H+ + NADH + Ammonium + Pyruvate  (cytosol)
   Genes: 1169257.3.996.peg or 1169257.3.1327.peg

2. Alanine Racemase, EC 5.1.1.1
   L-alanine ⇌ D-alanine  (cytosol)
   Genes: 1169257.3.1670.peg

3. D-alanine--D-alanine ligase (EC 6.3.2.4)
   2 D-alanine + ATP → ADP + D-Alanyl-D-alanine + H+ + phosphate  (cytosol)

4. Argininosuccinate Lyase, EC 4.3.2.1
   N(omega)-(L-Arginino)succinate ⇌ L-arginine + Fumarate  (cytosol)
   Genes: 1169257.3.1523_25.peg or 1169257.3.501_26.peg

5. Argininosuccinate Synthase, EC 6.3.4.5
   L-aspartate + ATP + L-citrulline → AMP + N(omega)-(L-Arginino)succinate + H+ + Diphosphate  (cytosol)
   Genes: 1169257.3.502_23.peg

6. Asparagine Synthase (Glutamine-Hydrolysing), EC 6.3.5.4
   L-aspartate + ATP + L-glutamine + H2O → AMP + L-asparagine + L-glutamate + H+ + Diphosphate  (cytosol)

7. L-Asparagine Amidohydrolase / Cyanoamino Acid Metabolism / Nitrogen Metabolism Ec:3.5.1.1 Ec:3.5.1.38
   L-asparagine + H2O → L-aspartate + Ammonium  (cytosol)
   Genes: 1169257.3.1034_15.peg

8. Aspartate Transaminase, EC 2.6.1.1
   2-Oxoglutarate + L-aspartate ⇌ L-glutamate + Oxaloacetate  (cytosol)
   Genes: 1169257.3.1553.peg